AGORA2 Clostridium sp ATCC 29733: Heme synthesis
Organism: Clostridium sp ATCC 29733
4 reactions and 4 genes.

1. glutamate-1-semialdehyde aminotransferase, EC 5.4.3.8
   L-Glutamate 1-semialdehyde <-> 5-Amino-4-oxopentanoate  (cytosol)
   Genes: HMPREF0262_RS07815
   MetaNetX MNXR2422

2. Porphobilinogen Synthase, EC 4.2.1.24
   2 5-Amino-4-oxopentanoate -> 2 H2O + H+ + Porphobilinogen  (cytosol)
   Genes: HMPREF0262_RS07820
   Rhea 24067; KEGG R00036; MetaNetX MNXR103095

3. Hydroxymethylbilane Synthase, EC 2.5.1.61, 4.3.1.8
   H2O + 4 Porphobilinogen -> Hydroxymethylbilane + 4 Ammonium  (cytosol)
   Genes: HMPREF0262_RS10280
   Rhea 13188; KEGG R00084; MetaNetX MNXR100658

4. Uroporphyrinogen-Iii Synthase, EC 4.2.1.75
   Hydroxymethylbilane -> H2O + Uroporphyrinogen III  (cytosol)
   Genes: HMPREF0262_RS10275
   KEGG R03165; MetaNetX MNXR105139

Genes: HMPREF0262_RS07815, HMPREF0262_RS10280, HMPREF0262_RS07820, HMPREF0262_RS10275